One subsystem of AGORA2 Escherichia coli STEC B2F1, a genome-scale metabolic model of Escherichia coli STEC B2F1, version 2.01: 17 reactions and 25 genes.

reaction | equation | compartment | EC | gene rule | PMID
Formate Dehydrogenase | Formate + NAD+ -> CO2 + NADH | cytosol | 1.2.1.2 | BC34_RS15615 or (BC34_RS15625 or BC34_RS15630) or BC34_RS15620 or BC34_RS15495 or BC34_RS03505 or BC34_RS03515 or BC34_RS03510 or BC34_RS03495 | -
Glycolaldehyde dehydrogenase | glycolaldehyde + H2O + NAD+ <-> glycolate + 2 H+ + NADH | cytosol | 1.2.1.21 | BC34_RS16490 | -
Glycolate oxidase | glycolate + O2 -> glyoxylate + Hydrogen peroxide | cytosol | 1.1.3.15 | BC34_RS07945 and unknown gene | -
glyoxalate carboligase | 2 glyoxylate + H+ -> 2-Hydroxy-3-oxopropanoate + CO2 | cytosol | 4.1.1.47 | BC34_RS20975 | -
hydroxypyruvate isomerase | 3-hydroxypyruvate <-> 2-Hydroxy-3-oxopropanoate | cytosol | 5.3.1.22 | BC34_RS09530 or BC34_RS20970 | -
tartronate semialdehyde reductase irreversible | 2-Hydroxy-3-oxopropanoate + H+ + NADH -> D-glycerate + NAD+ | cytosol | - | BC34_RS07230 or BC34_RS20965 | -
tartronate semialdehyde reductase, NADP | 2-Hydroxy-3-oxopropanoate + H+ + NADPH <-> D-glycerate + NADP+ | cytosol | 1.1.1.60 | BC34_RS07230 or BC34_RS20965 | -
Glyoxylate synthase, reversible | CoA + H+ + L-malate <-> Acetyl-CoA + glyoxylate + H2O | cytosol | 2.3.3.9 | 754084.3.3173_45.peg or 754084.3.4255_44.peg | -
Glycolate oxidase | glycolate + Ubiquinone-8 -> glyoxylate + Ubiquinol-8 | cytosol | 1.1.3.15 | BC34_RS07950 and BC34_RS07955 and BC34_RS07945 | -
Glycolate oxidase | glycolate + Menaquinone 8 -> glyoxylate + Menaquinol 8 | cytosol | 1.1.3.15 | BC34_RS07955 and BC34_RS07945 and BC34_RS07950 | -
Glycolate oxidase | 2-Demethylmenaquinone 8 + glycolate -> 2-Demethylmenaquinol 8 + glyoxylate | cytosol | 1.1.3.15 | BC34_RS07945 and BC34_RS07955 and BC34_RS07950 | -
lacaldehyde reductase (S-propane-1,2-diol forming) | H+ + (S)-lactaldehyde + NADH <-> (S)-propane-1,2-diol + NAD+ | cytosol | 1.1.1.77 | BC34_RS09205 | -
Phosphoglycolate Phosphatase | 2-phosphonatoglycolate(3-) + H2O -> glycolate + phosphate | cytosol | 3.1.3.18 | BC34_RS06090 | -
(R,R)-tartrate carboxy-lyase (D-glycerate-forming), irreversible | H+ + L-tartrate -> CO2 + D-glycerate | cytosol | - | BC34_RS13930 and BC34_RS13930 | -
L(+)-tartrate dehydratase | L-tartrate -> H2O + Oxaloacetate | cytosol | 4.2.1.32 | BC34_RS07535 or BC34_RS07540 | -
tartrate dehydrogenase | NAD+ + L-tartrate <-> H+ + NADH + Oxaloglycolate | cytosol | 1.1.1.93 | BC34_RS13930 and BC34_RS13930 | -
meso-Tartaric acid:NAD+ oxidoreductase | NAD+ + meso-Tartrate <-> H+ + NADH + Oxaloglycolate | cytosol | 1.1.1.93 | BC34_RS13930 and BC34_RS13930 | -

Genes: BC34_RS15615, BC34_RS15625, BC34_RS15630, BC34_RS15620, BC34_RS15495, BC34_RS03505, BC34_RS03515, BC34_RS03510, BC34_RS03495, BC34_RS16490, BC34_RS20975, 754084.3.3173_45.peg, 754084.3.4255_44.peg, BC34_RS07945, BC34_RS07950, BC34_RS07955, BC34_RS09530, BC34_RS20970, BC34_RS09205, BC34_RS06090, BC34_RS13930, BC34_RS07535, BC34_RS07540, BC34_RS07230, BC34_RS20965

Subsystem: Glyoxylate and dicarboxylate metabolism